Unassigned in Cronobacter sakazakii ATCC BAA-894
Subsystem of AGORA 1.03 Cronobacter sakazakii ATCC BAA-894, a genome-scale metabolic model of Cronobacter sakazakii ATCC BAA-894. It holds 6 reactions and 5 genes.

reaction | equation | compartment | EC | gene rule | PMID
r0318i: Propanoate:CoA ligase (AMP-forming) irreversible | ATP + H+ + propionate -> Propinol adenylate + Diphosphate | cytosol | - | g.683.peg.551 | -
r0220: Propinol Adenylate:Coa Ligase (AMP-Forming) Ec:6.2.1.17 Ec:6.2.1.1 | Propinol adenylate + CoA <-> AMP + H+ + Propanoyl-CoA | cytosol | - | g.683.peg.551 | -
r0392: D-Glyceraldehyde:NAD+ Oxidoreductase Ec:1.2.1.3 | D-Glyceraldehyde + H2O + NAD+ <-> D-glycerate + 2 H+ + NADH | cytosol | - | g.683.peg.246 | -
r0339: ATP:(R)-Glycerate 3-Phosphotransferase Ec:2.7.1.31 | ATP + D-glycerate -> 3-Phospho-D-glycerate + ADP + H+ | cytosol | - | g.683.peg.1843 or g.683.peg.260 | -
r0422: Isocitrate:NADP+ Oxidoreductase (Decarboxylating) Ec:1.1.1.42 | Isocitrate + NADP+ <-> oxalatosuccinate(3-) + H+ + NADPH | cytosol | 1.1.1.42 | g.683.peg.1267 | -
r0082: Oxalosuccinate:NADP+ Oxidoreductase (Decarboxylating) Ec:1.1.1.42 | oxalatosuccinate(3-) + H+ -> 2-Oxoglutarate + CO2 | cytosol | 1.1.1.42 | g.683.peg.1267 | -